SRR9221913.asm1 (Gibbons-Lab/2021_microbiome_course_data): Folate biosynthesis
Organism: an organism or community that the file does not name
4 reactions and 4 genes.
The model file names no subsystems; reactions are grouped by the subsystem or pathway that their identifiers have in BiGG, VMH, KEGG or MetaCyc, so a group may be only a fragment of its pathway.

1. DACL
   4-aminobenzoate-glutamate + H2O + H+ <-> 4-Aminobenzoate + D-Glutamate  (cytosol)
   Genes: k141_52_26 or k141_8_12

2. Dihydropteroate synthase
   2 Amino 4 hydroxy 6 hydroxymethyl 7 8 dihydropteridine + 4-Aminobenzoate -> Dihydropteroate + H2O  (cytosol)
   Genes: k141_58_244

3. Dihydroneopterin aldolase
   Dihydroneopterin -> 2 Amino 4 hydroxy 6 hydroxymethyl 7 8 dihydropteridine + Glycolaldehyde  (cytosol)
   Genes: k141_58_245

4. 5,6,7,8-Tetrahydrofolate:NAD+ oxidoreductase, EC 1.5.1.3
   Folate + 2 H+ + 2 NADH -> 2 NAD+ + 5,6,7,8-Tetrahydrofolate  (cytosol)

Genes: k141_52_26, k141_8_12, k141_58_245, k141_58_244